One subsystem of Lactobacillus agilis strain UMNLA1 (Tjmoutinho/Lactobacillus), a genome-scale metabolic model of Ligilactobacillus agilis: 14 reactions and 1 gene.
The model file names no subsystems; reactions are grouped by the subsystem or pathway that their identifiers have in BiGG, VMH, KEGG or MetaCyc, so a group may be only a fragment of its pathway.

1. L-Glutamate:tRNA(Glu) ligase (AMP-forming), EC 6.1.1.17, 6.1.1.24
   ATP + L-Glutamate + tRNA-Glu → PPi + AMP + H+ + L-Glutamyl-tRNA-Glu  (cytosol)
   Genes: 1601_._14_._peg_._1760

2. Nicotinate-nucleotide:dimethylbenzimidazole phospho-D-ribosyltransferase, EC 2.4.2.21
   Nicotinate ribonucleotide + Dimethylbenzimidazole → H+ + Niacin + alpha-Ribazole 5'-phosphate  (cytosol)

3. alpha-ribazole 5-phosphate phosphatase, EC 3.1.3.73
   H2O + alpha-Ribazole 5'-phosphate → Phosphate + alpha-Ribazole  (cytosol)

4. Adenosylcobalamin 5'-phosphate synthase, EC 2.7.8.26
   alpha-Ribazole + Adenosylcobinamide-GDP → H+ + GMP + Calomide  (cytosol)

5. protoheme ferro-lyase (protoporphyrin-forming), EC 4.99.1.1
   Heme + 2 H+ → Protoporphyrin + Fe2+  (cytosol)

6. Protoporphyrinogen-IX:oxygen oxidoreductase, EC 1.3.3.4
   6 H2O + 2 Protoporphyrin → 3 O2 + 2 ProtoporphyrinogenIX  (cytosol)

7. Coproporphyrinogen:oxygen oxidoreductase(decarboxylating), EC 1.3.3.3
   2 H2O + 2 CO2 + ProtoporphyrinogenIX → O2 + 2 H+ + CoproporphyrinogenIII  (cytosol)

8. Uroporphyrinogen-III carboxy-lyase, EC 4.1.1.37
   4 CO2 + CoproporphyrinogenIII → 4 H+ + UroporphyrinogenIII  (cytosol)

9. S-Adenosyl-L-methionine:uroporphyrin-III C-methyltransferase, EC 2.1.1.107
   2 S-Adenosyl-L-methionine + UroporphyrinogenIII → 2 S-Adenosyl-homocysteine + H+ + Precorrin 2  (cytosol)

10. S-Adenosyl-L-methionine:uroporphyrin-III C-methyltransferase, EC 1.3.1.76
   NAD + Precorrin 2 → NADH + 2 H+ + Sirohydrochlorin  (cytosol)

11. S-Adenosyl-L-methionine:uroporphyrin-III C-methyltransferase, EC 4.99.1.4
   Sirohydrochlorin + Fe2+ → 2 H+ + Siroheme  (cytosol)

12. ATP:cobinamide Cobeta-adenosyltransferase, EC 2.5.1.17
   ATP + H+ + Cobinamide → Triphosphate + Adenosyl cobinamide  (cytosol)

13. Adenosyl cobinamide kinase, EC 2.7.1.156
   ATP + Adenosyl cobinamide → ADP + H+ + Adenosyl cobinamide phosphate  (cytosol)

14. Adenosyl cobinamide phosphate guanyltransferase, EC 2.7.7.62
   GTP + Adenosyl cobinamide phosphate → PPi + H+ + Adenosylcobinamide-GDP  (cytosol)

Subsystem: Porphyrin and chlorophyll metabolism